akk_GCF_018847015.1 (Zhangjyfree/fast-mic-manuscript): UDP-N-acetyl-D-glucosamine biosynthesis I
Organism: an organism or community that the file does not name
4 reactions and 1 gene.

1. D-glucose-6-phosphate aldose-ketose-isomerase, EC 5.3.1.9
   D-glucose-6-phosphate ⇌ D-fructose-6-phosphate  (cytosol)
   Genes: NZ_CP072018_1_2411

2. beta-D-Glucose 6-phosphate ketol-isomerase, EC 5.3.1.9
   beta-D-Glucose 6-phosphate ⇌ D-fructose-6-phosphate  (cytosol)
   Genes: NZ_CP072018_1_2411

3. alpha-D-Glucose 6-phosphate ketol-isomerase, EC 5.3.1.9
   D-glucose-6-phosphate ⇌ beta-D-Glucose 6-phosphate  (cytosol)
   Genes: NZ_CP072018_1_2411

4. alpha-D-Glucose 6-phosphate ketol-isomerase, EC 5.3.1.9
   6-O-phosphonato-alpha-D-glucopyranose ⇌ 6-O-phosphonato-beta-D-fructofuranose  (cytosol)
   Genes: NZ_CP072018_1_2411